A KEGG organism pathway
Organism: Vibrio natriegens (Prokaryotes > Bacteria > other Gammaproteobacteria > Vibrio)
The steps and any description are KEGG's general ones. This genome's genes are matched to them by orthology.
Only part of this genome's gene assignments is listed here.

[Reaction sequence 1 (genes listed for only part of it)]
1. trans-Cinnamate => cis-3-(3-Carboxyethenyl)-3,5-cyclohexadiene-1,2-diol. trans-Cinnamate + Oxygen + NADH + H+ <=> cis-3-(3-Carboxyethenyl)-3,5-cyclohexadiene-1,2-diol + NAD+ (R06783, EC 1.14.12.19). Catalysed by 3-phenylpropionate/trans-cinnamate dioxygenase ferredoxin reductase component: PN96_06460; 3-phenylpropionate/trans-cinnamate dioxygenase subunit alpha: PN96_06440; 3-phenylpropionate/trans-cinnamate dioxygenase subunit beta: PN96_06445; 3-phenylpropionate/trans-cinnamate dioxygenase ferredoxin component: PN96_06450.
2. cis-3-(3-Carboxyethenyl)-3,5-cyclohexadiene-1,2-diol => trans-2,3-Dihydroxycinnamate. cis-3-(3-Carboxyethenyl)-3,5-cyclohexadiene-1,2-diol + NAD+ <=> trans-2,3-Dihydroxycinnamate + NADH + H+ (R06785, EC 1.3.1.87). Catalysed by 2,3-dihydroxy-2,3-dihydrophenylpropionate dehydrogenase: PN96_06455.
3. From the substrate of step 1: trans-Cinnamate => trans-3-Hydroxycinnamate. Reaction R06781.
4. trans-3-Hydroxycinnamate => trans-2,3-Dihydroxycinnamate. trans-3-Hydroxycinnamate + Oxygen + NADH + H+ <=> trans-2,3-Dihydroxycinnamate + H2O + NAD+ (R06787, EC 1.14.13.127). Catalysed by 3-(3-hydroxy-phenyl)propionate hydroxylase: mhpA (PN96_06275).
5. trans-2,3-Dihydroxycinnamate => 2-Hydroxy-6-ketononatrienedioate. trans-2,3-Dihydroxycinnamate + Oxygen <=> 2-Hydroxy-6-ketononatrienedioate (R06788, EC 1.13.11.16). Catalysed by 2,3-dihydroxyphenylpropionate 1,2-dioxygenase: mhpB (PN96_06270).
6. 2-Hydroxy-6-ketononatrienedioate => 2-Hydroxy-2,4-pentadienoate. 2-Hydroxy-6-ketononatrienedioate + H2O <=> 2-Hydroxy-2,4-pentadienoate + Fumarate (R06789, EC 3.7.1.14). Catalysed by 2-hydroxy-6-oxonona-2,4-dienedioate hydrolase: PN96_06265.
7. 2-Hydroxy-2,4-pentadienoate => 4-Hydroxy-2-oxopentanoate. 2-Hydroxy-2,4-pentadienoate + H2O <=> 4-Hydroxy-2-oxopentanoate (R02601, EC 4.2.1.80). Catalysed by 2-keto-4-pentenoate hydratase: PN96_06260.
8. 4-Hydroxy-2-oxopentanoate => Acetaldehyde. Acetaldehyde + Pyruvate <=> 4-Hydroxy-2-oxopentanoate (R00750, EC 4.1.3.39). Catalysed by 4-hydroxy 2-oxovalerate aldolase: PN96_06250.
9. Acetaldehyde => Acetyl-CoA. Acetaldehyde + CoA + NAD+ <=> Acetyl-CoA + NADH + H+ (R00228, EC 1.2.1.10). Catalysed by acetaldehyde dehydrogenase / alcohol dehydrogenase: PN96_03185, PN96_04715; acetaldehyde dehydrogenase: PN96_06255.

[Reaction sequence 2]
1. Benzoate => (1R,6S)-1,6-Dihydroxycyclohexa-2,4-diene-1-carboxylate. Benzoate + NADH + H+ + Oxygen <=> (1R,6S)-1,6-Dihydroxycyclohexa-2,4-diene-1-carboxylate + NAD+ (R05621, EC 1.14.12.10). Catalysed by benzoate/toluate 1,2-dioxygenase subunit alpha: PN96_18350; benzoate/toluate 1,2-dioxygenase subunit beta: PN96_18355; benzoate/toluate 1,2-dioxygenase reductase component: PN96_18360.
2. (1R,6S)-1,6-Dihydroxycyclohexa-2,4-diene-1-carboxylate => Catechol. (1R,6S)-1,6-Dihydroxycyclohexa-2,4-diene-1-carboxylate + NAD+ <=> Catechol + NADH + CO2 + H+ (R00813, EC 1.3.1.25). Catalysed by dihydroxycyclohexadiene carboxylate dehydrogenase: benD (PN96_18365).
3. New starting compound: Toluate => cis-1,2-Dihydroxy-4-methylcyclohexa-3,5-diene-1-carboxylate. Toluate + Oxygen + NADH + H+ <=> cis-1,2-Dihydroxy-4-methylcyclohexa-3,5-diene-1-carboxylate + NAD+ (R05290, EC 1.14.12.-). Catalysed by benzoate/toluate 1,2-dioxygenase subunit alpha: PN96_18350; benzoate/toluate 1,2-dioxygenase subunit beta: PN96_18355; benzoate/toluate 1,2-dioxygenase reductase component: PN96_18360.
4. cis-1,2-Dihydroxy-4-methylcyclohexa-3,5-diene-1-carboxylate => 4-Methylcatechol. cis-1,2-Dihydroxy-4-methylcyclohexa-3,5-diene-1-carboxylate + NAD+ <=> 4-Methylcatechol + CO2 + NADH + H+ (R05292, EC 1.3.1.67). Catalysed by dihydroxycyclohexadiene carboxylate dehydrogenase: benD.
5. New starting compound: o-Toluate => 1,2-Dihydroxy-6-methylcyclohexa-3,5-dienecarboxylate. o-Toluate + Oxygen + NADH + H+ <=> 1,2-Dihydroxy-6-methylcyclohexa-3,5-dienecarboxylate + NAD+ (R05428, EC 1.14.12.-). Catalysed by benzoate/toluate 1,2-dioxygenase subunit alpha: PN96_18350; benzoate/toluate 1,2-dioxygenase subunit beta: PN96_18355; benzoate/toluate 1,2-dioxygenase reductase component: PN96_18360.
6. 1,2-Dihydroxy-6-methylcyclohexa-3,5-dienecarboxylate => 2,3-Dihydroxytoluene. 1,2-Dihydroxy-6-methylcyclohexa-3,5-dienecarboxylate + NAD+ <=> 2,3-Dihydroxytoluene + NADH + CO2 + H+ (R05314, EC 1.3.1.68). Catalysed by dihydroxycyclohexadiene carboxylate dehydrogenase: benD.
7. New starting compound: m-Methylbenzoate => 1,6-Dihydroxy-5-methylcyclohexa-2,4-dienecarboxylate. m-Methylbenzoate + NADH + Oxygen + H+ <=> 1,6-Dihydroxy-5-methylcyclohexa-2,4-dienecarboxylate + NAD+ (R05665, EC 1.14.12.-). Catalysed by benzoate/toluate 1,2-dioxygenase subunit alpha: PN96_18350; benzoate/toluate 1,2-dioxygenase subunit beta: PN96_18355; benzoate/toluate 1,2-dioxygenase reductase component: PN96_18360.
8. 1,6-Dihydroxy-5-methylcyclohexa-2,4-dienecarboxylate => 2,3-Dihydroxytoluene. 1,6-Dihydroxy-5-methylcyclohexa-2,4-dienecarboxylate + NAD+ <=> 2,3-Dihydroxytoluene + CO2 + NADH + H+ (R05309, EC 1.3.1.-). Catalysed by dihydroxycyclohexadiene carboxylate dehydrogenase: benD.

[Reaction sequence 3]
1. Catechol => cis,cis-Muconate. Catechol + Oxygen <=> cis,cis-Muconate (R00817, EC 1.13.11.1). Catalysed by catechol 1,2-dioxygenase: PN96_18345.
2. cis,cis-Muconate <=> (S)-5-Oxo-2,5-dihydrofuran-2-acetate (R06989, EC 5.5.1.1). Catalysed by muconate cycloisomerase: PN96_18335.
3. (S)-5-Oxo-2,5-dihydrofuran-2-acetate <=> 2-Oxo-2,3-dihydrofuran-5-acetate (R06990, EC 5.3.3.4). Catalysed by muconolactone D-isomerase: PN96_18340.
4. 2-Oxo-2,3-dihydrofuran-5-acetate => 3-Oxoadipate. 2-Oxo-2,3-dihydrofuran-5-acetate + H2O <=> 3-Oxoadipate (R02991, EC 3.1.1.24). Catalysed by 3-oxoadipate enol-lactonase: PN96_18310.

[Further reactions]
2-Hydroxy-5-carboxymethylmuconate semialdehyde => 5-Carboxymethyl-2-hydroxymuconate. 2-Hydroxy-5-carboxymethylmuconate semialdehyde + NAD+ + H2O <=> 5-Carboxymethyl-2-hydroxymuconate + NADH + H+ (R04418, EC 1.1.1.312). Catalysed by 2-hydroxy-4-carboxymuconate semialdehyde hemiacetal dehydrogenase: PN96_18475.
5-Carboxymethyl-2-hydroxymuconate <=> 5-Carboxy-2-oxohept-3-enedioate (R04379, EC 5.3.3.10). Catalysed by 5-carboxymethyl-2-hydroxymuconate isomerase: PN96_04565, PN96_12080.
Succinate + 2-Hydroxy-2,4-pentadienoate => 2-Hydroxy-6-oxonona-2,4-diene-1,9-dioate. 2-Hydroxy-2,4-pentadienoate + Succinate <=> 2-Hydroxy-6-oxonona-2,4-diene-1,9-dioate + H2O (R02603, EC 3.7.1.14). Catalysed by 2-hydroxy-6-oxonona-2,4-dienedioate hydrolase: PN96_06265.
4-Methylcatechol => 3-Methyl-cis,cis-hexadienedioate. 4-Methylcatechol + Oxygen <=> 3-Methyl-cis,cis-hexadienedioate (R05299, EC 1.13.11.1). Catalysed by catechol 1,2-dioxygenase: PN96_18345.
3-Methyl-cis,cis-hexadienedioate <=> 3-Methylmuconolactone (R09229, EC 5.5.1.1). Catalysed by muconate cycloisomerase: PN96_18335.
Toluate => cis-1,2-Dihydroxy-4-methylcyclohexa-3,5-diene-1-carboxylate. Toluate + Oxygen + NADPH + H+ <=> cis-1,2-Dihydroxy-4-methylcyclohexa-3,5-diene-1-carboxylate + NADP+ (R05291, EC 1.14.12.-). Catalysed by benzoate/toluate 1,2-dioxygenase subunit alpha: PN96_18350; benzoate/toluate 1,2-dioxygenase subunit beta: PN96_18355; benzoate/toluate 1,2-dioxygenase reductase component: PN96_18360.
cis-1,2-Dihydroxy-4-methylcyclohexa-3,5-diene-1-carboxylate => 4-Methylcatechol. cis-1,2-Dihydroxy-4-methylcyclohexa-3,5-diene-1-carboxylate + NADP+ <=> 4-Methylcatechol + CO2 + NADPH + H+ (R05293, EC 1.3.1.67). Catalysed by dihydroxycyclohexadiene carboxylate dehydrogenase: benD.
3,4-Dihydroxybenzoate => 3-Carboxy-cis,cis-muconate. 3,4-Dihydroxybenzoate + Oxygen <=> 3-Carboxy-cis,cis-muconate (R01631, EC 1.13.11.3). Catalysed by protocatechuate 3,4-dioxygenase, beta subunit: PN96_21165.
2-Carboxy-2,5-dihydro-5-oxofuran-2-acetate => 2-Oxo-2,3-dihydrofuran-5-acetate. 2-Carboxy-2,5-dihydro-5-oxofuran-2-acetate <=> 2-Oxo-2,3-dihydrofuran-5-acetate + CO2 (R03470, EC 4.1.1.44). Catalysed by 4-carboxymuconolactone decarboxylase: PN96_22100, PN96_22120.
4-Hydroxybenzoate => 3,4-Dihydroxybenzoate. 4-Hydroxybenzoate + Oxygen + NADPH + H+ <=> 3,4-Dihydroxybenzoate + NADP+ + H2O (R01298, EC 1.14.13.2). Catalysed by p-hydroxybenzoate 3-monooxygenase: PN96_18580.
Benzoate => (1R,6S)-1,6-Dihydroxycyclohexa-2,4-diene-1-carboxylate. Benzoate + NADPH + H+ + Oxygen <=> (1R,6S)-1,6-Dihydroxycyclohexa-2,4-diene-1-carboxylate + NADP+ (R05622, EC 1.14.12.10). Catalysed by benzoate/toluate 1,2-dioxygenase subunit alpha: PN96_18350; benzoate/toluate 1,2-dioxygenase subunit beta: PN96_18355; benzoate/toluate 1,2-dioxygenase reductase component: PN96_18360.
2-Hydroxy-5-carboxymethylmuconate semialdehyde => 5-Carboxymethyl-2-hydroxymuconate. 2-Hydroxy-5-carboxymethylmuconate semialdehyde + NADP+ + H2O <=> 5-Carboxymethyl-2-hydroxymuconate + NADPH + H+ (R04419, EC 1.1.1.312). Catalysed by 2-hydroxy-4-carboxymuconate semialdehyde hemiacetal dehydrogenase: PN96_18475.
Phenol => 4-Hydroxybenzoate. 4-Hydroxybenzoate <=> Phenol + CO2 (R01238, EC 4.1.1.61). Catalysed by flavin prenyltransferase: PN96_11735.
3-(3-Hydroxyphenyl)propanoic acid => 3-(2,3-Dihydroxyphenyl)propanoate. 3-(3-Hydroxyphenyl)propanoic acid + Oxygen + NADH + H+ <=> 3-(2,3-Dihydroxyphenyl)propanoate + H2O + NAD+ (R06786, EC 1.14.13.127). Catalysed by 3-(3-hydroxy-phenyl)propionate hydroxylase: mhpA.
3-(2,3-Dihydroxyphenyl)propanoate => 2-Hydroxy-6-oxonona-2,4-diene-1,9-dioate. 3-(2,3-Dihydroxyphenyl)propanoate + Oxygen <=> 2-Hydroxy-6-oxonona-2,4-diene-1,9-dioate (R04376, EC 1.13.11.16). Catalysed by 2,3-dihydroxyphenylpropionate 1,2-dioxygenase: mhpB.
Phenylpropanoate => cis-3-(Carboxy-ethyl)-3,5-cyclo-hexadiene-1,2-diol. Phenylpropanoate + Oxygen + NADH + H+ <=> cis-3-(Carboxy-ethyl)-3,5-cyclo-hexadiene-1,2-diol + NAD+ (R06782, EC 1.14.12.19). Catalysed by 3-phenylpropionate/trans-cinnamate dioxygenase ferredoxin reductase component: PN96_06460; 3-phenylpropionate/trans-cinnamate dioxygenase subunit alpha: PN96_06440; 3-phenylpropionate/trans-cinnamate dioxygenase subunit beta: PN96_06445; 3-phenylpropionate/trans-cinnamate dioxygenase ferredoxin component: PN96_06450.
cis-3-(Carboxy-ethyl)-3,5-cyclo-hexadiene-1,2-diol => 3-(2,3-Dihydroxyphenyl)propanoate. cis-3-(Carboxy-ethyl)-3,5-cyclo-hexadiene-1,2-diol + NAD+ <=> 3-(2,3-Dihydroxyphenyl)propanoate + NADH + H+ (R06784, EC 1.3.1.87). Catalysed by 2,3-dihydroxy-2,3-dihydrophenylpropionate dehydrogenase: PN96_06455.
1-Hydroxymethylnaphthalene => 1-Naphthaldehyde. 1-Hydroxymethylnaphthalene + NAD+ <=> 1-Naphthaldehyde + NADH + H+ (R06917, EC 1.1.1.1). Catalysed by S-(hydroxymethyl)glutathione dehydrogenase / alcohol dehydrogenase: PN96_16515, PN96_21720; acetaldehyde dehydrogenase / alcohol dehydrogenase: PN96_03185, PN96_04715; alcohol dehydrogenase: PN96_21525, PN96_22510.
(2-Naphthyl)methanol => 2-Naphthaldehyde. (2-Naphthyl)methanol + NAD+ <=> 2-Naphthaldehyde + NADH + H+ (R06927, EC 1.1.1.1). Catalysed by S-(hydroxymethyl)glutathione dehydrogenase / alcohol dehydrogenase: PN96_16515, PN96_21720; acetaldehyde dehydrogenase / alcohol dehydrogenase: PN96_03185, PN96_04715; alcohol dehydrogenase: PN96_21525, PN96_22510.
2-Fluorobenzoate => 6-Fluorocyclohexadiene-cis,cis-1,2-diol-1-carboxylate. 2-Fluorobenzoate + NADH + H+ + Oxygen <=> 6-Fluorocyclohexadiene-cis,cis-1,2-diol-1-carboxylate + NAD+ (R08101, EC 1.14.12.10). Catalysed by benzoate/toluate 1,2-dioxygenase subunit alpha: PN96_18350; benzoate/toluate 1,2-dioxygenase subunit beta: PN96_18355; benzoate/toluate 1,2-dioxygenase reductase component: PN96_18360.
3-Fluorobenzoate => 5-Fluorocyclohexadiene-cis,cis-1,2-diol-1-carboxylate. 3-Fluorobenzoate + NADH + H+ + Oxygen <=> 5-Fluorocyclohexadiene-cis,cis-1,2-diol-1-carboxylate + NAD+ (R08109, EC 1.14.12.10). Catalysed by benzoate/toluate 1,2-dioxygenase subunit alpha: PN96_18350; benzoate/toluate 1,2-dioxygenase subunit beta: PN96_18355; benzoate/toluate 1,2-dioxygenase reductase component: PN96_18360.
5-Fluorocyclohexadiene-cis,cis-1,2-diol-1-carboxylate => 4-Fluorocatechol. 5-Fluorocyclohexadiene-cis,cis-1,2-diol-1-carboxylate + NAD+ <=> 4-Fluorocatechol + NADH + CO2 + H+ (R08112, EC 1.3.1.25). Catalysed by dihydroxycyclohexadiene carboxylate dehydrogenase: benD.
4-Fluorobenzoate => 4-Fluorocyclohexadiene-cis,cis-1,2-diol-1-carboxylate. 4-Fluorobenzoate + NADH + H+ + Oxygen <=> 4-Fluorocyclohexadiene-cis,cis-1,2-diol-1-carboxylate + NAD+ (R08110, EC 1.14.12.10). Catalysed by benzoate/toluate 1,2-dioxygenase subunit alpha: PN96_18350; benzoate/toluate 1,2-dioxygenase subunit beta: PN96_18355; benzoate/toluate 1,2-dioxygenase reductase component: PN96_18360.
4-Fluorocyclohexadiene-cis,cis-1,2-diol-1-carboxylate => 4-Fluorocatechol. 4-Fluorocyclohexadiene-cis,cis-1,2-diol-1-carboxylate + NAD+ <=> 4-Fluorocatechol + NADH + CO2 + H+ (R08113, EC 1.3.1.25). Catalysed by dihydroxycyclohexadiene carboxylate dehydrogenase: benD.

This pathway is Degradation of aromatic compounds - Vibrio natriegens.
KEGG pathway vna01220
Class: Pathway map

[Modules complete in this genome]
Trans-cinnamate degradation, trans-cinnamate => acetyl-CoA (M00545)
Benzoate degradation, benzoate => catechol / methylbenzoate => methylcatechol (M00551)
Catechol ortho-cleavage, catechol => 3-oxoadipate (M00568)
